One subsystem of Path2Models BMID000000141398, a genome-scale metabolic model of Prevotella denticola (strain F0289): 13 reactions and 14 genes.
The model assigns no subsystems; reactions are grouped by the KEGG pathway of their KEGG reaction, so a group may be only a fragment of its pathway. Arrows are two-way because the pipeline did not curate directions.

1. 4-(2-carboxyphenyl)-4-oxobutanoyl-CoA dehydratase (cyclizing), EC 4.1.3.36
   H2O + 1,4-dihydroxy-2-naphthoyl-CoA(4-) <-> H(+) + 4-(2'-carboxyphenyl)-4-oxobutyryl-CoA  (intracellular)
   Genes: HMPREF9137_1704 or MetaCyc_GHQS_1702_MONOMER

2. O-Succinylbenzoate:CoA ligase (AMP-forming), EC 6.2.1.26
   diphosphate(3-) + AMP + 4-(2'-carboxyphenyl)-4-oxobutyryl-CoA <-> CoA + 2-succinatobenzoate + ATP  (intracellular)
   Genes: HMPREF9137_1707

3. (1R,6R)-6-hydroxy-2-succinylcyclohexa-2,4-diene-1-carboxylate hydrolyase (2-succinylbenzoate-forming), EC 4.2.1.113
   2-succinatobenzoate + H2O <-> (1R,6R)-2-(3-carboxylatopropanoyl)-6-hydroxycyclohexa-2,4-diene-1-carboxylate  (intracellular)
   Genes: MetaCyc_GHQS_1704_MONOMER

4. chorismate hydroxymutase, EC 5.4.4.2, 5.4.99.6
   chorismate(2-) <-> isochorismate(2-)  (intracellular)
   Genes: HMPREF9137_1702 or MetaCyc_GHQS_1700_MONOMER

5. 2-succinyl-5-enolpyruvyl-6-hydroxy-3-cyclohexene-1-carboxylate synthase, EC 2.2.1.9
   H(+) + 2-oxoglutarate + isochorismate(2-) <-> CO(2) + 2-succinyl-5-enolpyruvyl-6-hydroxy-3-cyclohexene-1-carboxylate  (intracellular)
   Genes: HMPREF9137_1703 or MetaCyc_GHQS_1701_MONOMER

6. all-trans-polyprenyl diphosphate:1,4-dihydroxy-2-naphthoate polyprenyltransferase, EC 2.5.1.74
   1,4-dihydroxy-2-naphthoate + all-trans-Octaprenyl diphosphate <-> diphosphate(3-) + CO(2) + 2-Demethylmenaquinone  (intracellular)
   Genes: HMPREF9137_0214

7. S-adenosyl-L-methione:demethylmenaquinone methyltransferase, EC 2.1.1.163
   H(+) + S-adenosyl-L-homocysteine + Menaquinone <-> S-adenosyl-L-methionine + 2-Demethylmenaquinone  (intracellular)
   Genes: HMPREF9137_0103

8. R06859, EC 2.1.1.163
   H(+) + Phylloquinone + S-adenosyl-L-homocysteine <-> S-adenosyl-L-methionine + demethylphylloquinone  (intracellular)
   Genes: HMPREF9137_0103

9. R06858, EC 2.5.1.-
   1,4-dihydroxy-2-naphthoate + Phytyl diphosphate <-> diphosphate(3-) + CO(2) + demethylphylloquinone  (intracellular)
   Genes: HMPREF9137_0214

10. all-trans-octaprenyl-diphosphate:4-hydroxybenzoate 3-octaprenyltransferase, EC 2.5.1.-, 2.5.1.39
   4-hydroxybenzoate + all-trans-Octaprenyl diphosphate <-> diphosphate(3-) + 4-hydroxy-3-octaprenylbenzoate  (intracellular)
   Genes: MetaCyc_GHQS_820_MONOMER

11. R08774, EC 2.1.1.201
   S-adenosyl-L-homocysteine + 2-Polyprenyl-3-methyl-6-methoxy-1,4-benzoquinone <-> S-adenosyl-L-methionine + 2-Polyprenyl-6-methoxy-1,4-benzoquinone  (intracellular)
   Genes: HMPREF9137_0103

12. methyltransferase, EC 2.1.1.163, 2.1.1.201
   H(+) + S-adenosyl-L-homocysteine + 2-Octaprenyl-3-methyl-6-methoxy-1,4-benzoquinone <-> S-adenosyl-L-methionine + 6-methoxy-2-octaprenyl-1,4-benzoquinone  (intracellular)
   Genes: HMPREF9137_0103

13. L-tyrosine:2-oxoglutarate aminotransferase, EC 2.6.1.1, 2.6.1.5, 2.6.1.57, 2.6.1.9
   2-oxoglutarate + L-tyrosine zwitterion <-> 3-(4-hydroxyphenyl)pyruvate + L-glutamate  (intracellular)
   Genes: HMPREF9137_1979 or HMPREF9137_2312 or HMPREF9137_2315

Subsystem: Ubiquinone and other terpenoid-quinone biosynthesis